oleate biosynthesis I (plants) in Capsella rubella
Subsystem of Capsella_rubella_SEED_model (dengxiao01/model_contorl), a genome-scale metabolic model of Capsella rubella. It holds 5 reactions and 18 genes.
The model file names no subsystems; reactions are grouped by the subsystem or pathway that their identifiers have in BiGG, VMH, KEGG or MetaCyc, so a group may be only a fragment of its pathway.

reaction | equation | compartment | EC | gene rule | PMID
acyl coa transferase (c18:1(c9)) | ATP + CoA + Oleate => PPi + AMP + H+ + cis-octadec-9-enoyl-coa | endoplasmic_Reticulum_0 | 6.2.1.3 | Carubv10013048m or Carubv10024592m or Carubv10013250m or Carubv10003715m or Carubv10003829m or Carubv10021452m or Carubv10022777m or Carubv10019918m or Carubv10008590m or Carubv10006348m | -
acyl coa transferase (c18:1(c9)) | ATP + CoA + Oleate => PPi + AMP + H+ + cis-octadec-9-enoyl-coa | peroxisome_0 | 6.2.1.3 | Carubv10013048m or Carubv10024592m or Carubv10013250m or Carubv10003715m or Carubv10003829m or Carubv10021452m or Carubv10022777m or Carubv10019918m or Carubv10008590m or Carubv10006348m | -
RXN-7903 | O2 + Stearoyl-[acyl-carrier protein] + Reduced-ferredoxins <=> 2 H2O + O-(S-(9Z)-octadecenoylpantetheine-4'-phosphoryl)-L-serine residue + Oxidized-ferredoxins | stroma_0 | 1.14.19.2 | Carubv10001134m or Carubv10023356m or Carubv10015903m or Carubv10016203m or Carubv10001122m | -
oleoyl acyl carrier protein hydrolase d0 | H2O + H+ + O-(S-(9Z)-octadecenoylpantetheine-4'-phosphoryl)-L-serine residue <=> Oleate + ACP | stroma_0 | 3.1.2.14 | Carubv10009296m or Carubv10007428m or Carubv10014026m | -
acyl coa transferase (c18:1(c9)) | ATP + CoA + Oleate => PPi + AMP + H+ + cis-octadec-9-enoyl-coa | stroma_0 | 6.2.1.3 | Carubv10013048m or Carubv10024592m or Carubv10013250m or Carubv10003715m or Carubv10003829m or Carubv10021452m or Carubv10022777m or Carubv10019918m or Carubv10008590m or Carubv10006348m | -